Alternate Carbon Metabolism in Rhodotorula toruloides NP11
Subsystem of Rhodosporidium toruloides-GEM_v1.3.0 (SysBioChalmers/MESBcourse), a genome-scale metabolic model of Rhodotorula toruloides NP11. It holds 3 reactions and 3 genes.
The model file names no subsystems; reactions are grouped by the subsystem or pathway that their identifiers have in BiGG, VMH, KEGG or MetaCyc, so a group may be only a fragment of its pathway.

1. taurine dioxygenase, EC 1.14.11.-
   2-oxoglutarate + oxygen + taurine => aminoacetaldehyde + CO2 + H+ + succinate + sulphite  (cytoplasm)
   Genes: RHTO_01986
   Note: Included by getModelFromHomology

2. taurine dioxygenase, EC 1.14.11.-
   2-oxoglutarate + oxygen + taurine => aminoacetaldehyde + CO2 + H+ + succinate + sulphite  (cytoplasm)
   Genes: RHTO_06905
   Note: Included by getModelFromHomology

3. 2-O-(6-phospho-alpha-D-mannosyl)-D-glycerate 6-phosphomannohydrolase, EC 3.2.1.24
   H2O + 2-O-(6-phospho-alpha-D-mannosyl)-D-glycerate => D-mannose 6-phosphate + D-Glycerate  (vacuole)
   Genes: RHTO_00613
   Note: Included by getModelFromHomology

Genes: RHTO_01986, RHTO_06905, RHTO_00613